AGORA2 Mycoplasma pneumoniae PO1: Glycolysis/gluconeogenesis
Organism: Mycoplasma pneumoniae PO1
19 reactions and 18 genes.
Reactions are grouped by the subsystem they have in other AGORA2 strains.

- D-Glycerate 2-phosphate <-> Water + Phosphoenolpyruvate in the cytoplasm. Enolase (EC 4.2.1.11), encoded by 1233262.3.150_3.peg. Rhea 10167; KEGG R00658; MetaNetX MNXR97932.
- ADP + proton + Phosphoenolpyruvate -> ATP + Pyruvate in the cytoplasm. Pyruvate Kinase (EC 2.7.1.40), encoded by 1233262.3.515_36.peg. Rhea 18160; KEGG R00200; MetaNetX MNXR103371.
- L-lactate + Nicotinamide adenine dinucleotide <-> proton + Nicotinamide adenine dinucleotide - reduced + Pyruvate in the cytoplasm. L-Lactate Dehydrogenase (EC 1.1.1.27), encoded by C680_RS03815 or EXC43_RS00060 or EXC43_RS00060 or C680_RS03815. Rhea 23447; KEGG R00703; MetaNetX MNXR101040.
- proton + lipoamide + Pyruvate -> S-Acetyldihydrolipoamide + Carbon dioxide in the cytoplasm. pyruvate dehydrogenase (lipoamide) (EC 1.2.4.1), no gene assigned.
- S-Acetyldihydrolipoamide + Coenzyme A <-> Acetyl-CoA + dihydrolipoamide in the cytoplasm. pyruvate dehydrogenase (dihydrolipoamide) reversible (EC 2.3.1.12), encoded by C680_RS02200. MetaNetX MNXR55828.
- dihydrolipoamide + Nicotinamide adenine dinucleotide -> proton + lipoamide + Nicotinamide adenine dinucleotide - reduced in the cytoplasm. pyruvate dehydrogenase (dihydrolipoamide dehydrogenase) (EC 1.8.1.4), encoded by C680_RS02195. MetaNetX MNXR55548.
- ATP + D-Fructose 1-phosphate -> ADP + D-Fructose 1,6-bisphosphate + proton in the cytoplasm. fructose-1-phosphate kinase (EC 2.7.1.56), encoded by C680_RS00440 and unknown gene. MetaNetX MNXR2301.
- D-Fructose 1,6-bisphosphate <-> Dihydroxyacetone phosphate + Glyceraldehyde 3-phosphate in the cytoplasm. Fructose-Bisphosphate Aldolase (EC 4.1.2.13), encoded by 1233262.3.269_5.peg. Rhea 14732; KEGG R01068; MetaNetX MNXR99459.
- Dihydroxyacetone phosphate <-> Glyceraldehyde 3-phosphate in the cytoplasm. Triose-Phosphate Isomerase (EC 5.3.1.1), encoded by 1233262.3.175_45.peg. KEGG R01015; MetaNetX MNXR104918.
- Glyceraldehyde 3-phosphate + Nicotinamide adenine dinucleotide + hydrogenphosphate <-> 3-Phospho-D-glyceroyl phosphate + proton + Nicotinamide adenine dinucleotide - reduced in the cytoplasm. Glyceraldehyde-3-Phosphate Dehydrogenase (EC 1.2.1.12, 1.2.1.59), no gene assigned. Rhea 10303; KEGG R01061; MetaNetX MNXR100040.
- 3-Phospho-D-glyceroyl phosphate <-> 2,3-bisphosphonato-D-glycerate(5-) + proton in the cytoplasm. Diphosphoglyceromutase (EC 5.4.2.4), encoded by EXC43_RS03540. MetaNetX MNXR97765.
- 3-Phospho-D-glycerate + ATP <-> 3-Phospho-D-glyceroyl phosphate + ADP in the cytoplasm. Phosphoglycerate Kinase (EC 2.7.2.3), encoded by 1233262.3.420_30.peg. Rhea 14804; KEGG R01512; MetaNetX MNXR102538.
- ATP + D-glucose -> ADP + D-Glucose 6-phosphate + proton in the cytoplasm. Hexokinase (D-Glucose:ATP) (EC 2.7.1.1, 2.7.1.2), no gene assigned. Rhea 17828; KEGG R00299; MetaNetX MNXR100612.
- D-Glucose 6-phosphate <-> beta-D-glucose 6-phosphate in the cytoplasm. alpha-D-Glucose 6-phosphate ketol-isomerase (EC 5.3.1.9), encoded by EXC43_RS02545 or C680_RS01375. MetaNetX MNXR69084.
- beta-D-glucose 6-phosphate <-> D-Fructose 6-phosphate in the cytoplasm. beta-D-Glucose 6-phosphate ketol-isomerase (EC 5.3.1.9), encoded by C680_RS01375 or EXC43_RS02545. MetaNetX MNXR82946.
- ATP + D-Fructose 6-phosphate -> ADP + D-Fructose 1,6-bisphosphate + proton in the cytoplasm. Phosphofructokinase (EC 2.7.1.11), encoded by 1233262.3.514_22.peg. MetaNetX MNXR102507.
- D-Glucose 6-phosphate <-> D-Fructose 6-phosphate in the cytoplasm. Glucose-6-Phosphate Isomerase (EC 5.3.1.9), encoded by 1233262.3.727_27.peg. MetaNetX MNXR102535.
- ATP + D-Tagatose 6-phosphate -> ADP + proton + D-Tagatose 1,6-biphosphate in the cytoplasm. Phosphofructokinase (EC 2.7.1.11), encoded by (unknown gene and C680_RS00440) or C680_RS01670 or C680_RS02175. MetaNetX MNXR4173.
- D-Glycerate 2-phosphate <-> 3-Phospho-D-glycerate in the cytoplasm. Phosphoglycerate Mutase (EC 5.4.2.1, 5.4.2.11, 5.4.2.12), encoded by 1233262.3.174_34.peg. Rhea 15904; KEGG R01518; MetaNetX MNXR102547.

Genes: EXC43_RS03540, 1233262.3.150_3.peg, 1233262.3.269_5.peg, C680_RS00440, EXC43_RS02545, C680_RS01375, C680_RS03815, EXC43_RS00060, C680_RS02200, C680_RS02195, 1233262.3.514_22.peg, C680_RS01670, C680_RS02175, 1233262.3.727_27.peg, 1233262.3.420_30.peg, 1233262.3.174_34.peg, 1233262.3.515_36.peg, 1233262.3.175_45.peg